Organism: Alloprevotella tannerae
Category: Metabolite Pathway / Metabolic
Propagated by homology from SMP0653518

Description
The metabolism of 1-Acyl-sn-glycero-3-phosphoethanolamine compounds represents a tightly coordinated sequence of biosynthetic and degradative processes that connect lipid metabolism with central carbon pathways such as glycolysis. The pathway typically begins with the formation of glycerol 3-phosphate, generated through the NADPH-dependent reduction of dihydroxyacetone phosphate (DHAP) by glycerol-3-phosphate dehydrogenase, linking the lipid pathway to glycolytic intermediates. This glycerol 3-phosphate then serves as a foundational scaffold for phospholipid biosynthesis. In the first acylation step, glycerol-3-phosphate acyltransferase transfers an acyl group from a corresponding acyl-CoA (such as lauroyl-, myristoyl-, or palmitoyl-CoA) to the sn-1 position, producing a lysophosphatidic acid (LysoPA) species. A second acyl chain, typically unsaturated, is added at the sn-2 position by 1-acylglycerol-3-phosphate O-acyltransferase, forming a fully acylated phosphatidic acid (PA). This PA is then activated by CDP-diglyceride synthetase using cytidine triphosphate (CTP) to yield CDP-diacylglycerol (CDP-DG), a key intermediate in the biosynthesis of phospholipids. Through the action of phosphatidylserine synthase, L-serine is incorporated to form phosphatidylserine (PS), which is subsequently decarboxylated by phosphatidylserine decarboxylase to produce phosphatidylethanolamine (PE). This PE can then undergo N-acylation of its ethanolamine headgroup, catalyzed by phospholipase A1, which transfers an additional acyl group (often saturated) from an acyl-CoA to form 1-Acyl-sn-glycero-3-phosphoethanolamine (N-acyl-PE). At this point, the N-acyl-PE molecule may function as a membrane-associated signaling or structural lipid. However, it can also be routed back into central metabolism. Glycerophosphoryl diester phosphodiesterase hydrolyzes the compound to yield 1-acyl-sn-glycerol 3-phosphate, ethanolamine, and a proton. The liberated ethanolamine is further catabolized by ethanolamine ammonia-lyase, which converts it into acetaldehyde and ammonia. Acetaldehyde is then oxidized by acetaldehyde dehydrogenase in the presence of NAD⁺ and Coenzyme A to form acetyl-CoA, a core metabolic intermediate that feeds directly into the TCA cycle or glycolysis via the acetyl-CoA.

Pathway: 2-Acyl-sn-glycero-3-phosphoethanolamine (N-C16:0) metabolism (SMP0683496)